Cardiolipin Biosynthesis CL(10:0/a-15:0/a-15:0/20:0) (SMP0179727, PW181419)

Organism: Homo sapiens
Category: Metabolic

Reactions among these elements:
1. Dihydroxyacetone phosphate + NADH => Glycerol 3-phosphate + NAD; catalyst: Glycerol-3-phosphate dehydrogenase [NAD(+)], cytoplasmic (GPD1)
2. Decanoyl-CoA + Glycerol 3-phosphate => Coenzyme A + LysoPA(10:0/0:0); catalyst: Glycerol-3-phosphate acyltransferase (GPAM), glycerol-3-phosphate acyltransferase
3. LysoPA(10:0/0:0) + Anteisopentadecanoyl-CoA => Coenzyme A + PA(10:0/a-15:0); catalyst: 1-Acyl-sn-glycerol-3-phosphate acyltransferase epsilon

Proteins:
Glycerol-3-phosphate dehydrogenase [NAD(+)], cytoplasmic (GPD1, P21695); 1-Acyl-sn-glycerol-3-phosphate acyltransferase epsilon (AGPAT5, Q9NUQ2); Phosphatidate cytidylyltransferase 2 (CDS2, O95674); CDP-diacylglycerol--glycerol-3-phosphate 3-phosphatidyltransferase, mitochondrial (PGS1, Q32NB8); Phosphatidylglycerophosphatase and protein-tyrosine phosphatase 1 (PTPMT1, Q8WUK0); Cardiolipin synthase (CRLS1, Q9UJA2); Glycerol-3-phosphate acyltransferase

Genes in the diagram:
GPAM

Metabolites:
Anteisopentadecanoyl-CoA; Coenzyme A; Cytidine monophosphate; Cytidine triphosphate; Decanoyl-CoA; Dihydroxyacetone phosphate; Glycerol 3-phosphate; Hydrogen Ion; LysoPA(10:0/0:0); NAD; NADH; PA(10:0/a-15:0); PG(16:0/16:0); Phosphate; Pyrophosphate; Water

Summary:
Cardiolipin (CL) is an important component of the inner mitochondrial membrane where it constitutes about 20% of the total lipid composition. It is essential for the optimal function of numerous enzymes that are involved in mitochondrial energy metabolism (Wikipedia). Cardiolipin biosynthesis occurs mainly in the mitochondria, but there also exists an alternative synthesis route for CDP-diacylglycerol that takes place in the endoplasmic reticulum. This second route may supplement this pathway. All membrane-localized enzymes are coloured dark green in the image. First, dihydroxyacetone phosphate (or glycerone phosphate) from glycolysis is used by the cytosolic enzyme glycerol-3-phosphate dehydrogenase [NAD(+)] to synthesize sn-glycerol 3-phosphate. Second, the mitochondrial outer membrane enzyme glycerol-3-phosphate acyltransferase esterifies an acyl-group to the sn-1 position of sn-glycerol 3-phosphate to form 1-acyl-sn-glycerol 3-phosphate (lysophosphatidic acid or LPA). Third, the enzyme 1-acyl-sn-glycerol-3-phosphate acyltransferase converts LPA into phosphatidic acid (PA or 1,2-diacyl-sn-glycerol 3-phosphate) by esterifying an acyl-group to the sn-2 position of the glycerol backbone. PA is then transferred to the inner mitochondrial membrane to continue cardiolipin synthesis. Fourth, magnesium-dependent phosphatidate cytidylyltransferase catalyzes the conversion of PA into CDP-diacylglycerol. Fifth, CDP-diacylglycerol--glycerol-3-phosphate 3-phosphatidyltransferase synthesizes phosphatidylglycerophosphate (PGP). Sixth, phosphatidylglycerophosphatase and protein-tyrosine phosphatase dephosphorylates PGP to form phosphatidylglycerol (PG). Last, cardiolipin synthase catalyzes the synthesis of cardiolipin by transferring a phosphatidyl group from a second CDP-diacylglycerol to PG. It requires a divalent metal cation cofactor.

References:
PMID 16678169, PMID 21173190, PMID 22409430, PMID 18238778, PMID 16460752, PMID 24549054, PMID 7772607, PMID 14702039, PMID 17974005